DNA replication - Enterobacter lignolyticus G5
KEGG pathway kle03030
Organism: Enterobacter lignolyticus G5 (Prokaryotes > Bacteria > Enterobacteria > Pluralibacter)
Derived from the reference map by orthology, which does not show that the pathway is active here.
Class: Genetic Information Processing > Replication and repair

Genes:
- AO703_12440: DNA polymerase III subunit theta [K02345; EC 2.7.7.7]
- AO703_04340: DNA polymerase III subunit epsilon [K02342; EC 2.7.7.7]
- dnaE (AO703_04175): DNA polymerase III subunit alpha [K02337; EC 2.7.7.7]
- AO703_05400: DNA polymerase III subunit gamma/tau [K02343; EC 2.7.7.7]
- AO703_08750: DNA polymerase III subunit delta' [K02341; EC 2.7.7.7]
- holA (AO703_06485): DNA polymerase III subunit delta [K02340; EC 2.7.7.7]
- AO703_03125: DNA polymerase III subunit psi [K02344; EC 2.7.7.7]
- AO703_02475: DNA polymerase III subunit chi [K02339; EC 2.7.7.7]
- AO703_21425: DNA polymerase III subunit beta [K02338; EC 2.7.7.7]
- AO703_01370: replicative DNA helicase [K02314; EC 5.6.2.3]
- dnaG (AO703_18075): DNA primase [K02316; EC 2.7.7.101]
- AO703_01400: single-stranded DNA-binding protein [K03111]
- AO703_04335: ribonuclease H [K03469; EC 3.1.26.4]
- rnhB (AO703_04170): ribonuclease HII [K03470; EC 3.1.26.4]
- AO703_21735: DNA polymerase I [K02335; EC 2.7.7.7]
- ligA (AO703_15150): aromatic ring-opening dioxygenase LigA [K01972; EC 6.5.1.2]
- ligB (AO703_20930): aromatic ring-opening dioxygenase LigB [K01972; EC 6.5.1.2]
